One subsystem of AGORA 1.03 Bacillus firmus DS1, a genome-scale metabolic model of Bacillus firmus DS1: 6 reactions and 8 genes.

1. Propanoate:CoA ligase (AMP-forming) irreversible
   ATP + proton + propionate → Propinol adenylate + Diphosphate  (cytosol)
   Genes: g.209412.CDS.3323

2. Propinol Adenylate:Coa Ligase (AMP-Forming) Ec:6.2.1.17 Ec:6.2.1.1
   Propinol adenylate + Coenzyme A ⇌ AMP + proton + Propanoyl-CoA  (cytosol)
   Genes: g.209412.CDS.3323

3. D-Glyceraldehyde:NAD+ Oxidoreductase Ec:1.2.1.3
   D-Glyceraldehyde + Water + Nicotinamide adenine dinucleotide ⇌ D-glycerate + 2 proton + Nicotinamide adenine dinucleotide - reduced  (cytosol)
   Genes: g.209412.CDS.2291 or g.209412.CDS.2941 or g.209412.CDS.897 or g.209412.CDS.2131 or g.209412.CDS.3628

4. ATP:(R)-Glycerate 3-Phosphotransferase Ec:2.7.1.31
   ATP + D-glycerate → 3-Phospho-D-glycerate + ADP + proton  (cytosol)
   Genes: g.209412.CDS.2730

5. Isocitrate:NADP+ Oxidoreductase (Decarboxylating) Ec:1.1.1.42
   Isocitrate + Nicotinamide adenine dinucleotide phosphate ⇌ oxalatosuccinate(3-) + proton + Nicotinamide adenine dinucleotide phosphate - reduced  (cytosol)
   Genes: g.209412.CDS.2143

6. Oxalosuccinate:NADP+ Oxidoreductase (Decarboxylating) Ec:1.1.1.42
   oxalatosuccinate(3-) + proton → 2-Oxoglutarate + carbon dioxide  (cytosol)
   Genes: g.209412.CDS.2143

Genes: g.209412.CDS.2143, g.209412.CDS.3323, g.209412.CDS.2730, g.209412.CDS.2291, g.209412.CDS.2941, g.209412.CDS.897, g.209412.CDS.2131, g.209412.CDS.3628

Subsystem: Unassigned